One subsystem of pfal_Ook (Chenmengpin/computational-biology), a genome-scale metabolic model of Plasmodium falciparum 3D7: 5 reactions and 6 genes.

reaction | equation | compartment | EC | gene rule | PMID
glutamate synthase (NADH2) | 2-Oxoglutarate + L-Glutamine + H+ + Nicotinamideadeninedinucleotide-reduced -> 2 L-Glutamate + Nicotinamideadeninedinucleotide | cytosol | 1.4.1.14 | PF3D7_1435300 | -
glutamate synthase (NADPH) | 2-Oxoglutarate + L-Glutamine + H+ + Nicotinamideadeninedinucleotidephosphate-reduced -> 2 L-Glutamate + Nicotinamideadeninedinucleotidephosphate | cytosol | 1.4.1.13 | PF3D7_1435300 | -
thiazole phosphate synthesis lumped logic undetermined annotation to be checked | 1-deoxy-D-xylulose5-phosphate + ATP + L-Cysteine + L-Tyrosine -> 4 Hydroxy benzyl alcohol + 4-Methyl-5-(2-phosphoethyl)-thiazole + L-Alanine + AMP + CO2 + H+ + H2O + Diphosphate | cytosol | - | (SufS [PF3D7_0716600] or NFS1 [PF3D7_0727200]) and (UBA4 [PF3D7_1365400] or PF3D7_1333200) | -
FRDNPRr NADP | Ferredoxin(reduced) + Nicotinamideadeninedinucleotidephosphate -> Ferredoxin(oxidized) + H+ + Nicotinamideadeninedinucleotidephosphate-reduced | apicoplast | - | FNR [PF3D7_0623200] | -
FRDNPRr NAD | Ferredoxin(reduced) + Nicotinamideadeninedinucleotide -> Ferredoxin(oxidized) + H+ + Nicotinamideadeninedinucleotide-reduced | apicoplast | - | FNR [PF3D7_0623200] | -

Subsystem: Biosynthesis of Fe-S proteins